Pathway: Propanoate metabolism - Blochmannia endosymbiont of Camponotus modoc
KEGG pathway bem00640
Organism: Blochmannia endosymbiont of Camponotus modoc (Prokaryotes > Bacteria > Enterobacteria > Blochmanniella)
Projected from a reference pathway through KEGG orthologs, so not all of it need apply to this organism.
Class: Metabolism > Carbohydrate metabolism

Reactions:
Enzyme N6-(dihydrolipoyl)lysine => Enzyme N6-(lipoyl)lysine. Enzyme N6-(dihydrolipoyl)lysine + NAD+ <=> Enzyme N6-(lipoyl)lysine + NADH + H+ (R07618, EC 1.8.1.4). Catalysed by dihydrolipoyl dehydrogenase: lpdA (M9396_01685).
Acetyl-CoA => Malonyl-CoA. ATP + Acetyl-CoA + HCO3- <=> ADP + Orthophosphate + Malonyl-CoA (R00742, EC 6.4.1.2). Catalysed by acetyl-CoA carboxylase, biotin carboxylase subunit: accC (M9396_00970); acetyl-CoA carboxylase carboxyl transferase subunit alpha: accA (M9396_00990); acetyl-CoA carboxylase carboxyl transferase subunit beta: accD (M9396_03210); acetyl-CoA carboxylase biotin carboxyl carrier protein: accB (M9396_00965).
Succinate <=> Succinyl-CoA. ATP + Succinate + CoA <=> ADP + Orthophosphate + Succinyl-CoA (R00405, EC 6.2.1.5). Catalysed by succinyl-CoA synthetase alpha subunit: sucD (M9396_00740); succinyl-CoA synthetase beta subunit: sucC (M9396_00745).
